Cyanoamino acid metabolism - Enterobacter sp. DSM 30060
KEGG pathway ens00460
Organism: Enterobacter sp. DSM 30060 (Prokaryotes > Bacteria > Enterobacteria > Enterobacter)
Projected from a reference pathway through KEGG orthologs, so not all of it need apply to this organism.
Class: Metabolism > Metabolism of other amino acids

Reactions
L-Aspartate => L-Asparagine. ATP + L-Aspartate + Ammonia <=> AMP + Diphosphate + L-Asparagine (R00483, EC 6.3.1.1). Catalysed by aspartate--ammonia ligase: asnA (HWQ15_08020).
L-Asparagine => L-Aspartate. L-Asparagine + H2O <=> L-Aspartate + Ammonia (R00485, EC 3.5.1.1). Catalysed by L-asparaginase: ansA (HWQ15_17070); L-asparaginase / beta-aspartyl-peptidase: iaaA (HWQ15_15435).
3-Cyano-L-alanine => gamma-Glutamyl-beta-cyanoalanine. 3-Cyano-L-alanine + L-Glutamate <=> gamma-Glutamyl-beta-cyanoalanine + H2O (R03970, EC 2.3.2.2). Catalysed by gamma-glutamyltranspeptidase / glutathione hydrolase: ggt (HWQ15_06475), HWQ15_12755.
3-Aminopropiononitrile => gamma-Glutamyl-beta-aminopropiononitrile. 3-Aminopropiononitrile + L-Glutamate <=> gamma-Glutamyl-beta-aminopropiononitrile + H2O (R03971, EC 2.3.2.2). Catalysed by gamma-glutamyltranspeptidase / glutathione hydrolase: ggt, HWQ15_12755.
Dhurrin => (S)-4-Hydroxymandelonitrile. Dhurrin + H2O <=> (S)-4-Hydroxymandelonitrile + beta-D-Glucose (R10035, EC 3.2.1.21). Catalysed by beta-glucosidase: bglX (HWQ15_00345).
Glycine <=> L-Serine. 5,10-Methylenetetrahydrofolate + Glycine + H2O <=> Tetrahydrofolate + L-Serine (R00945, EC 2.1.2.1). Catalysed by glycine hydroxymethyltransferase: HWQ15_02175.
Prunasin => Mandelonitrile. Prunasin + H2O <=> Mandelonitrile + D-Glucose (R02558, EC 3.2.1.21). Catalysed by beta-glucosidase: bglX.
Amygdalin => Prunasin. Prunasin + D-Glucose <=> Amygdalin + H2O (R02985, EC 3.2.1.21). Catalysed by beta-glucosidase: bglX.
Lotaustralin => (2R)-2-Hydroxy-2-methylbutanenitrile. Lotaustralin + H2O <=> (2R)-2-Hydroxy-2-methylbutanenitrile + beta-D-Glucose (R10039, EC 3.2.1.21). Catalysed by beta-glucosidase: bglX.
Linamarin => Acetone cyanohydrin. Linamarin + H2O <=> Acetone cyanohydrin + beta-D-Glucose (R10040, EC 3.2.1.21). Catalysed by beta-glucosidase: bglX.
